Coenzymes and prosthetic groups in Bacillus massilioanorexius AP8
Subsystem of EMBL GEMs Bacillus massilioanorexius AP8, a genome-scale metabolic model of Bacillus massilioanorexius AP8. It holds 3 reactions and 4 genes.
The model file names no subsystems; reactions are grouped by the subsystem or pathway that their identifiers have in BiGG, VMH, KEGG or MetaCyc, so a group may be only a fragment of its pathway.

1. Uroporphyrinogen methyltransferase, EC 2.1.1.107
   2 S-Adenosyl-L-methionine + Uroporphyrinogen III → 2 S-Adenosyl-L-homocysteine + 2 H+ + Dihydrosirohydrochlorin  (cytosol)
   Genes: WP_019240817.1 or WP_019241197.1

2. Sirohydrochlorin dehydrogenase  NAD, EC 1.3.1.76
   NAD+ + Dihydrosirohydrochlorin → H+ + NADH + Sirohydrochlorin  (cytosol)
   Genes: WP_019241973.1

3. Sirohydrochlorin ferrochetalase, EC 4.99.1.4
   Fe2+ + Sirohydrochlorin → 2 H+ + Siroheme  (cytosol)
   Genes: WP_019240818.1

Genes: WP_019241973.1, WP_019240818.1, WP_019240817.1, WP_019241197.1